A KEGG organism pathway
Organism: Candidatus Karelsulcia muelleri DMIN (Prokaryotes > Bacteria > Bacteroidota > Karelsulcia)
Projected from a reference pathway through KEGG orthologs, so not all of it need apply to this organism.

[Reaction sequence 1]
1) Chorismate <=> Anthranilate. Chorismate + Ammonia <=> Anthranilate + Pyruvate + H2O (R00985, EC 4.1.3.27). Catalysed by anthranilate synthase component I: DMIN_01220; anthranilate synthase component II: DMIN_01210. Alternatively: Chorismate + L-Glutamine <=> Anthranilate + Pyruvate + L-Glutamate (R00986, EC 4.1.3.27). Catalysed by anthranilate synthase component I: DMIN_01220; anthranilate synthase component II: DMIN_01210.
2) Anthranilate <=> N-(5-Phospho-D-ribosyl)anthranilate. N-(5-Phospho-D-ribosyl)anthranilate + Diphosphate <=> Anthranilate + 5-Phospho-alpha-D-ribose 1-diphosphate (R01073, EC 2.4.2.18). Catalysed by anthranilate phosphoribosyltransferase: DMIN_01200.
3) N-(5-Phospho-D-ribosyl)anthranilate <=> 1-(2-Carboxyphenylamino)-1-deoxy-D-ribulose 5-phosphate (R03509, EC 5.3.1.24). Catalysed by phosphoribosylanthranilate isomerase: DMIN_01180.
4) 1-(2-Carboxyphenylamino)-1-deoxy-D-ribulose 5-phosphate <=> Indoleglycerol phosphate. 1-(2-Carboxyphenylamino)-1-deoxy-D-ribulose 5-phosphate <=> Indoleglycerol phosphate + CO2 + H2O (R03508, EC 4.1.1.48). Catalysed by indole-3-glycerol phosphate synthase: DMIN_01190.
5) Indoleglycerol phosphate <=> L-Tryptophan. L-Serine + Indoleglycerol phosphate <=> L-Tryptophan + D-Glyceraldehyde 3-phosphate + H2O (R02722, EC 4.2.1.20). Catalysed by tryptophan synthase alpha chain: DMIN_01170; tryptophan synthase beta chain: DMIN_01180.

[Reaction sequence 2]
1) L-Aspartate <=> 4-Phospho-L-aspartate. ATP + L-Aspartate <=> ADP + 4-Phospho-L-aspartate (R00480, EC 2.7.2.4). Catalysed by aspartate kinase: DMIN_00360; bifunctional aspartokinase / homoserine dehydrogenase 1: DMIN_01370.
2) 4-Phospho-L-aspartate <=> L-Aspartate 4-semialdehyde. L-Aspartate 4-semialdehyde + Orthophosphate + NADP+ <=> 4-Phospho-L-aspartate + NADPH + H+ (R02291, EC 1.2.1.11). Catalysed by aspartate-semialdehyde dehydrogenase: DMIN_01970.
3) L-Aspartate 4-semialdehyde <=> L-Homoserine. L-Homoserine + NAD+ <=> L-Aspartate 4-semialdehyde + NADH + H+ (R01773, EC 1.1.1.3). Catalysed by bifunctional aspartokinase / homoserine dehydrogenase 1: DMIN_01370. Alternatively: L-Homoserine + NADP+ <=> L-Aspartate 4-semialdehyde + NADPH + H+ (R01775, EC 1.1.1.3). Catalysed by bifunctional aspartokinase / homoserine dehydrogenase 1: DMIN_01370.
4) L-Homoserine <=> O-Phospho-L-homoserine. ATP + L-Homoserine <=> ADP + O-Phospho-L-homoserine (R01771, EC 2.7.1.39). Catalysed by homoserine kinase: DMIN_01360.
5) O-Phospho-L-homoserine <=> L-Threonine. O-Phospho-L-homoserine + H2O <=> L-Threonine + Orthophosphate (R01466, EC 4.2.3.1). Catalysed by threonine synthase: DMIN_01350.

[Reaction sequence 3]
1) 3-Methyl-2-oxobutanoic acid + Acetyl-CoA <=> alpha-Isopropylmalate. alpha-Isopropylmalate + CoA <=> Acetyl-CoA + 3-Methyl-2-oxobutanoic acid + H2O (R01213, EC 2.3.3.13). Catalysed by 2-isopropylmalate synthase: DMIN_00410.
2) alpha-Isopropylmalate <=> (2R,3S)-3-Isopropylmalate. alpha-Isopropylmalate <=> 2-Isopropylmaleate + H2O (R03968, EC 4.2.1.33). Catalysed by 3-isopropylmalate/(R)-2-methylmalate dehydratase large subunit: DMIN_00400; 3-isopropylmalate/(R)-2-methylmalate dehydratase small subunit: DMIN_00390. Then: (2R,3S)-3-Isopropylmalate <=> 2-Isopropylmaleate + H2O (R04001, EC 4.2.1.33). Catalysed by 3-isopropylmalate/(R)-2-methylmalate dehydratase large subunit: DMIN_00400; 3-isopropylmalate/(R)-2-methylmalate dehydratase small subunit: DMIN_00390.
3) (2R,3S)-3-Isopropylmalate => 4-Methyl-2-oxopentanoate. (2R,3S)-3-Isopropylmalate + NAD+ <=> (2S)-2-Isopropyl-3-oxosuccinate + NADH + H+ (R04426, EC 1.1.1.85). Catalysed by 3-isopropylmalate dehydrogenase: DMIN_00380. Then: 4-Methyl-2-oxopentanoate + CO2 <=> (2S)-2-Isopropyl-3-oxosuccinate (R01652). Non-enzymatic.

[Reaction sequence 4]
1) Pyruvate <=> (S)-2-Acetolactate. (S)-2-Acetolactate + CO2 <=> 2 Pyruvate (R00226, EC 2.2.1.6). Catalysed by acetolactate synthase I/II/III large subunit: DMIN_02590.
2) (S)-2-Acetolactate <=> 3-Hydroxy-3-methyl-2-oxobutanoic acid (R05071, EC 1.1.1.86). Catalysed by ketol-acid reductoisomerase: DMIN_02570.
3) 3-Hydroxy-3-methyl-2-oxobutanoic acid <=> (R)-2,3-Dihydroxy-3-methylbutanoate. (R)-2,3-Dihydroxy-3-methylbutanoate + NADP+ <=> 3-Hydroxy-3-methyl-2-oxobutanoic acid + NADPH + H+ (R04440, EC 1.1.1.86). Catalysed by ketol-acid reductoisomerase: DMIN_02570.
* Alternative to steps 2-3: (S)-2-Acetolactate => (R)-2,3-Dihydroxy-3-methylbutanoate. (R)-2,3-Dihydroxy-3-methylbutanoate + NADP+ <=> (S)-2-Acetolactate + NADPH + H+ (R04439, EC 1.1.1.86). Catalysed by ketol-acid reductoisomerase: DMIN_02570.
4) (R)-2,3-Dihydroxy-3-methylbutanoate <=> 3-Methyl-2-oxobutanoic acid. (R)-2,3-Dihydroxy-3-methylbutanoate <=> 3-Methyl-2-oxobutanoic acid + H2O (R04441, EC 4.2.1.9). Catalysed by dihydroxy-acid dehydratase: DMIN_02600.
5) 3-Methyl-2-oxobutanoic acid <=> L-Valine. L-Valine + 2-Oxoglutarate <=> 3-Methyl-2-oxobutanoic acid + L-Glutamate (R01214, EC 2.6.1.42). Catalysed by branched-chain amino acid aminotransferase: DMIN_00940.
6) New starting compound: 2-Oxobutanoate <=> (S)-2-Aceto-2-hydroxybutanoate. Pyruvate + 2-Oxobutanoate <=> (S)-2-Aceto-2-hydroxybutanoate + CO2 (R08648, EC 2.2.1.6). Catalysed by acetolactate synthase I/II/III large subunit: DMIN_02590.
7) (S)-2-Aceto-2-hydroxybutanoate <=> (R)-3-Hydroxy-3-methyl-2-oxopentanoate (R05069, EC 1.1.1.86). Catalysed by ketol-acid reductoisomerase: DMIN_02570.
8) (R)-3-Hydroxy-3-methyl-2-oxopentanoate <=> (R)-2,3-Dihydroxy-3-methylpentanoate. (R)-2,3-Dihydroxy-3-methylpentanoate + NADP+ <=> (R)-3-Hydroxy-3-methyl-2-oxopentanoate + NADPH + H+ (R05068, EC 1.1.1.86). Catalysed by ketol-acid reductoisomerase: DMIN_02570.
9) (R)-2,3-Dihydroxy-3-methylpentanoate <=> (S)-3-Methyl-2-oxopentanoic acid. (R)-2,3-Dihydroxy-3-methylpentanoate <=> (S)-3-Methyl-2-oxopentanoic acid + H2O (R05070, EC 4.2.1.9). Catalysed by dihydroxy-acid dehydratase: DMIN_02600.
10) (S)-3-Methyl-2-oxopentanoic acid <=> L-Isoleucine. L-Isoleucine + 2-Oxoglutarate <=> (S)-3-Methyl-2-oxopentanoic acid + L-Glutamate (R02199, EC 2.6.1.42). Catalysed by branched-chain amino acid aminotransferase: DMIN_00940.

[Reaction sequence 5 (genes listed for only part of it)]
1) L-Aspartate <=> 4-Phospho-L-aspartate. Reaction R00480 (DMIN_00360, DMIN_01370), as in step 1 of reaction sequence 2.
2) 4-Phospho-L-aspartate <=> L-Aspartate 4-semialdehyde. Reaction R02291 (DMIN_01970), as in step 2 of reaction sequence 2.
3) L-Aspartate 4-semialdehyde <=> (2S,4S)-4-Hydroxy-2,3,4,5-tetrahydrodipicolinate. L-Aspartate 4-semialdehyde + Pyruvate <=> (2S,4S)-4-Hydroxy-2,3,4,5-tetrahydrodipicolinate + H2O (R10147, EC 4.3.3.7). Catalysed by 4-hydroxy-tetrahydrodipicolinate synthase: DMIN_01710.
4) (2S,4S)-4-Hydroxy-2,3,4,5-tetrahydrodipicolinate <=> 2,3,4,5-Tetrahydrodipicolinate. 2,3,4,5-Tetrahydrodipicolinate + NAD+ + H2O <=> (2S,4S)-4-Hydroxy-2,3,4,5-tetrahydrodipicolinate + NADH + H+ (R04198, EC 1.17.1.8). Catalysed by 4-hydroxy-tetrahydrodipicolinate reductase: DMIN_01730. Alternatively: 2,3,4,5-Tetrahydrodipicolinate + NADP+ + H2O <=> (2S,4S)-4-Hydroxy-2,3,4,5-tetrahydrodipicolinate + NADPH + H+ (R04199, EC 1.17.1.8). Catalysed by 4-hydroxy-tetrahydrodipicolinate reductase: DMIN_01730.
5) 2,3,4,5-Tetrahydrodipicolinate <=> LL-2,6-Diaminoheptanedioate. Reaction R07613. No gene is listed for this step.
6) LL-2,6-Diaminoheptanedioate <=> meso-2,6-Diaminoheptanedioate (R02735, EC 5.1.1.7). Catalysed by diaminopimelate epimerase: DMIN_02430.
7) meso-2,6-Diaminoheptanedioate <=> L-Lysine. meso-2,6-Diaminoheptanedioate <=> L-Lysine + CO2 (R00451, EC 4.1.1.20). Catalysed by diaminopimelate decarboxylase: DMIN_01260.

[Reaction sequence 6 (genes listed for only part of it)]
1) Phosphoenolpyruvate + D-Erythrose 4-phosphate <=> 2-Dehydro-3-deoxy-D-arabino-heptonate 7-phosphate. Reaction R01826. No gene is listed for this step.
2) 2-Dehydro-3-deoxy-D-arabino-heptonate 7-phosphate <=> 3-Dehydroquinate. 2-Dehydro-3-deoxy-D-arabino-heptonate 7-phosphate <=> 3-Dehydroquinate + Orthophosphate (R03083, EC 4.2.3.4). Catalysed by 3-dehydroquinate synthase: DMIN_00060.
3) 3-Dehydroquinate <=> 3-Dehydroshikimate. 3-Dehydroquinate <=> 3-Dehydroshikimate + H2O (R03084, EC 4.2.1.10). Catalysed by 3-dehydroquinate dehydratase II: DMIN_00130.
4) 3-Dehydroshikimate <=> Shikimate. Reaction R02413. No gene is listed for this step.
5) Shikimate <=> Shikimate 3-phosphate. ATP + Shikimate <=> ADP + Shikimate 3-phosphate (R02412, EC 2.7.1.71). Catalysed by shikimate kinase: DMIN_01150.
6) Shikimate 3-phosphate <=> 5-O-(1-Carboxyvinyl)-3-phosphoshikimate. Phosphoenolpyruvate + Shikimate 3-phosphate <=> Orthophosphate + 5-O-(1-Carboxyvinyl)-3-phosphoshikimate (R03460, EC 2.5.1.19). Catalysed by 3-phosphoshikimate 1-carboxyvinyltransferase: DMIN_02000.
7) 5-O-(1-Carboxyvinyl)-3-phosphoshikimate <=> Chorismate. 5-O-(1-Carboxyvinyl)-3-phosphoshikimate <=> Chorismate + Orthophosphate (R01714, EC 4.2.3.5). Catalysed by chorismate synthase: DMIN_01280.

[Reaction sequence 7]
1) Chorismate <=> Prephenate (R01715, EC 5.4.99.5). Catalysed by chorismate mutase: DMIN_01950.
2) Prephenate <=> Phenylpyruvate. Prephenate <=> Phenylpyruvate + H2O + CO2 (R01373, EC 4.2.1.51). Catalysed by prephenate dehydratase: DMIN_01960.
3) Phenylpyruvate <=> L-Phenylalanine. L-Phenylalanine + 2-Oxoglutarate <=> Phenylpyruvate + L-Glutamate (R00694, EC 2.6.1.1). Catalysed by aspartate aminotransferase: DMIN_02050.

[Reaction sequence 8 (genes listed for only part of it)]
1) Ammonia <=> L-Glutamine. Reaction R00253. No gene is listed for this step.
2) L-Glutamine <=> Carbamoyl phosphate. 2 ATP + L-Glutamine + HCO3- + H2O <=> 2 ADP + Orthophosphate + L-Glutamate + Carbamoyl phosphate (R00575, EC 6.3.5.5). Catalysed by carbamoyl-phosphate synthase large subunit: DMIN_01090; carbamoyl-phosphate synthase small subunit: DMIN_01080.
3) Carbamoyl phosphate <=> L-Citrulline. Reaction R01398. No gene is listed for this step.
4) L-Citrulline <=> N-(L-Arginino)succinate. ATP + L-Citrulline + L-Aspartate <=> AMP + Diphosphate + N-(L-Arginino)succinate (R01954, EC 6.3.4.5). Catalysed by argininosuccinate synthase: DMIN_01050.
5) N-(L-Arginino)succinate <=> L-Arginine. N-(L-Arginino)succinate <=> Fumarate + L-Arginine (R01086, EC 4.3.2.1). Catalysed by argininosuccinate lyase: DMIN_02470.
6) L-Arginine <=> CO2 + Ammonia. Reaction R13308. No gene is listed for this step.

[Further reactions]
* Glycine <=> Ammonia. Glycine + Tetrahydrofolate + NAD+ <=> 5,10-Methylenetetrahydrofolate + Ammonia + CO2 + NADH + H+ (R01221, EC 1.4.1.27). Catalysed by dihydrolipoyl dehydrogenase: DMIN_00990, DMIN_01770.
* 1,4-Dihydroxy-2-naphthoate + all-trans-Polyprenyl diphosphate <=> Demethylmenaquinol. all-trans-Polyprenyl diphosphate + 1,4-Dihydroxy-2-naphthoate <=> Demethylmenaquinol + Diphosphate + CO2 (R10757, EC 2.5.1.74). Catalysed by 1,4-dihydroxy-2-naphthoate polyprenyltransferase: DMIN_01340.
* Demethylmenaquinol <=> Menaquinol. Demethylmenaquinol + S-Adenosyl-L-methionine <=> Menaquinol + S-Adenosyl-L-homocysteine (R09736, EC 2.1.1.163). Catalysed by demethylmenaquinone methyltransferase / 2-methoxy-6-polyprenyl-1,4-benzoquinol methylase: DMIN_02120.
* 2-Methoxy-6-all-trans-polyprenyl-1,4-benzoquinol <=> 5-Methoxy-2-methyl-3-(all-trans-polyprenyl)benzene-1,4-diol. S-Adenosyl-L-methionine + 2-Methoxy-6-all-trans-polyprenyl-1,4-benzoquinol <=> S-Adenosyl-L-homocysteine + 5-Methoxy-2-methyl-3-(all-trans-polyprenyl)benzene-1,4-diol (R09737, EC 2.1.1.201). Catalysed by demethylmenaquinone methyltransferase / 2-methoxy-6-polyprenyl-1,4-benzoquinol methylase: DMIN_02120.
* Anthraniloyl-CoA <=> 2-Methylquinolin-4-ol. Anthraniloyl-CoA + 2 Malonyl-CoA <=> 2-Methylquinolin-4-ol + 3 CO2 + 3 CoA (R12049, EC 2.3.1.-). Catalysed by acyl carrier protein: DMIN_00150.
* Indoleglycerol phosphate <=> Indole. Indoleglycerol phosphate <=> Indole + D-Glyceraldehyde 3-phosphate (R02340, EC 4.2.1.20). Catalysed by tryptophan synthase alpha chain: DMIN_01170; tryptophan synthase beta chain: DMIN_01180.
* L-Arogenate <=> L-Phenylalanine. L-Arogenate <=> L-Phenylalanine + H2O + CO2 (R00691, EC 4.2.1.51). Catalysed by prephenate dehydratase: DMIN_01960.
* trans,trans-Farnesyl diphosphate <=> all-trans-Octaprenyl diphosphate. trans,trans-Farnesyl diphosphate + 5 Isopentenyl diphosphate <=> all-trans-Octaprenyl diphosphate + 5 Diphosphate (R09248, EC 2.5.1.90). Catalysed by octaprenyl-diphosphate synthase: DMIN_00710.
* L-Aspartate <=> Oxaloacetate. L-Aspartate + 2-Oxoglutarate <=> Oxaloacetate + L-Glutamate (R00355, EC 2.6.1.1). Catalysed by aspartate aminotransferase: DMIN_02050.
* Pyruvate <=> Acetyl-CoA. Pyruvate + CoA + NAD+ <=> Acetyl-CoA + CO2 + NADH + H+ (R00209, EC 1.2.1.104). Catalysed by pyruvate dehydrogenase E1 component subunit alpha: DMIN_02490; pyruvate dehydrogenase E1 component subunit beta: DMIN_02070; dihydrolipoyl dehydrogenase: DMIN_00990, DMIN_01770; pyruvate dehydrogenase E2 component (dihydrolipoyllysine-residue acetyltransferase): DMIN_02500.
* Pyruvate <=> Acetyl-CoA. 2 Reduced ferredoxin + Acetyl-CoA + CO2 + 2 H+ <=> 2 Oxidized ferredoxin + Pyruvate + CoA (R01196, EC 1.2.7.11). Catalysed by 2-oxoglutarate/2-oxoacid ferredoxin oxidoreductase subunit alpha: DMIN_01550; 2-oxoglutarate/2-oxoacid ferredoxin oxidoreductase subunit beta: DMIN_00450.
* L-Tyrosine <=> 3-(4-Hydroxyphenyl)pyruvate. L-Tyrosine + 2-Oxoglutarate <=> 3-(4-Hydroxyphenyl)pyruvate + L-Glutamate (R00734, EC 2.6.1.1). Catalysed by aspartate aminotransferase: DMIN_02050.
* 2-Oxoglutarate <=> Succinyl-CoA. 2 Reduced ferredoxin + Succinyl-CoA + CO2 + 2 H+ <=> 2 Oxidized ferredoxin + 2-Oxoglutarate + CoA (R01197, EC 1.2.7.11, 1.2.7.3). Catalysed by 2-oxoglutarate/2-oxoacid ferredoxin oxidoreductase subunit alpha: DMIN_01550; 2-oxoglutarate/2-oxoacid ferredoxin oxidoreductase subunit beta: DMIN_00450.
* 2-Oxoglutarate <=> Succinyl-CoA. 2-Oxoglutarate + CoA + NAD+ <=> Succinyl-CoA + CO2 + NADH + H+ (R08549, EC 1.2.1.105). Catalysed by 2-oxoglutarate dehydrogenase E1 component: DMIN_01810; dihydrolipoyl dehydrogenase: DMIN_00990, DMIN_01770; 2-oxoglutarate dehydrogenase E2 component (dihydrolipoamide succinyltransferase): DMIN_01820.
* N-Acetyl-L-glutamate <=> N-Acetyl-L-glutamate 5-phosphate. ATP + N-Acetyl-L-glutamate <=> ADP + N-Acetyl-L-glutamate 5-phosphate (R02649, EC 2.7.2.8). Catalysed by acetylglutamate kinase: DMIN_01110.
* L-Serine <=> Pyruvate. L-Serine <=> Pyruvate + Ammonia (R00220, EC 4.3.1.19). Catalysed by threonine dehydratase: DMIN_02560.
* 2-(2'-Methylthio)ethylmalic acid <=> 3-(2'-Methylthio)ethylmalic acid (R08620, EC 4.2.1.170). Catalysed by 3-isopropylmalate/(R)-2-methylmalate dehydratase large subunit: DMIN_00400.
* 2-Oxo-5-methylthiopentanoic acid <=> Homomethionine. 2-Oxo-5-methylthiopentanoic acid + L-Amino acid <=> Homomethionine + 2-Oxo acid (R08622, EC 2.6.1.-). Catalysed by branched-chain amino acid aminotransferase: DMIN_00940.
* Ammonia <=> L-Glutamine. L-Glutamine + H2O <=> L-Glutamate + Ammonia (R00256, EC 6.3.5.5). Catalysed by carbamoyl-phosphate synthase large subunit: DMIN_01090; carbamoyl-phosphate synthase small subunit: DMIN_01080.
* N-Acetyl-L-glutamate 5-semialdehyde <=> N-Acetyl-L-glutamate 5-phosphate. N-Acetyl-L-glutamate 5-semialdehyde + Orthophosphate + NADP+ <=> N-Acetyl-L-glutamate 5-phosphate + NADPH + H+ (R03443, EC 1.2.1.38). Catalysed by N-acetyl-gamma-glutamyl-phosphate reductase: DMIN_01060.
* 2-Polyprenyl-6-methoxy-1,4-benzoquinone <=> 2-Polyprenyl-3-methyl-6-methoxy-1,4-benzoquinone. 2-Polyprenyl-6-methoxy-1,4-benzoquinone + S-Adenosyl-L-methionine <=> 2-Polyprenyl-3-methyl-6-methoxy-1,4-benzoquinone + S-Adenosyl-L-homocysteine (R08774). Catalysed by demethylmenaquinone methyltransferase / 2-methoxy-6-polyprenyl-1,4-benzoquinol methylase: DMIN_02120.
* D-Glyceraldehyde 3-phosphate <=> 3-Phospho-D-glyceroyl phosphate. D-Glyceraldehyde 3-phosphate + Orthophosphate + NAD+ <=> 3-Phospho-D-glyceroyl phosphate + NADH + H+ (R01061, EC 1.2.1.12). Catalysed by glyceraldehyde 3-phosphate dehydrogenase (phosphorylating): DMIN_02520.
* D-Ribose 5-phosphate <=> 5-Phospho-alpha-D-ribose 1-diphosphate. ATP + D-Ribose 5-phosphate <=> AMP + 5-Phospho-alpha-D-ribose 1-diphosphate (R01049, EC 2.7.6.1). Catalysed by ribose-phosphate pyrophosphokinase: DMIN_00270.
* 2-Oxoadipate <=> Glutaryl-CoA. 2-Oxoadipate + CoA + NAD+ <=> Glutaryl-CoA + CO2 + NADH + H+ (R01933, EC 1.2.1.-). Catalysed by dihydrolipoyl dehydrogenase: DMIN_00990, DMIN_01770; 2-oxoglutarate dehydrogenase E2 component (dihydrolipoamide succinyltransferase): DMIN_01820.
* Indole <=> L-Tryptophan. L-Serine + Indole <=> L-Tryptophan + H2O (R00674, EC 4.2.1.20). Catalysed by tryptophan synthase alpha chain: DMIN_01170; tryptophan synthase beta chain: DMIN_01180.
* Succinate <=> Succinyl-CoA. ATP + Succinate + CoA <=> ADP + Orthophosphate + Succinyl-CoA (R00405, EC 6.2.1.5). Catalysed by succinyl-CoA synthetase alpha subunit: DMIN_01500; succinyl-CoA synthetase beta subunit: DMIN_00770.
* L-Threonine <=> 2-Oxobutanoate. L-Threonine <=> 2-Oxobutanoate + Ammonia (R00996, EC 4.3.1.19). Catalysed by threonine dehydratase: DMIN_02560.
* N-Acetylornithine <=> L-Ornithine. N-Acetylornithine + H2O <=> Acetate + L-Ornithine (R00669, EC 3.5.1.16). Catalysed by acetylornithine deacetylase: DMIN_01120.
* L-Leucine <=> 4-Methyl-2-oxopentanoate. L-Leucine + 2-Oxoglutarate <=> 4-Methyl-2-oxopentanoate + L-Glutamate (R01090, EC 2.6.1.42). Catalysed by branched-chain amino acid aminotransferase: DMIN_00940.
* N-Acetylornithine <=> N-Acetyl-L-glutamate 5-semialdehyde. N-Acetylornithine + 2-Oxoglutarate <=> N-Acetyl-L-glutamate 5-semialdehyde + L-Glutamate (R02283, EC 2.6.1.11). Catalysed by acetylornithine/N-succinyldiaminopimelate aminotransferase: DMIN_01070.
* 2-Octaprenyl-6-methoxy-1,4-benzoquinone <=> 2-Octaprenyl-3-methyl-6-methoxy-1,4-benzoquinone. 2-Octaprenyl-6-methoxy-1,4-benzoquinone + S-Adenosyl-L-methionine <=> 2-Octaprenyl-3-methyl-6-methoxy-1,4-benzoquinone + S-Adenosyl-L-homocysteine (R04990). Catalysed by demethylmenaquinone methyltransferase / 2-methoxy-6-polyprenyl-1,4-benzoquinol methylase: DMIN_02120.
* Enzyme N6-(dihydrolipoyl)lysine + NAD+ <=> Enzyme N6-(lipoyl)lysine + NADH + H+ (R07618, EC 1.8.1.4). Catalysed by dihydrolipoyl dehydrogenase: DMIN_00990, DMIN_01770.

Name of this pathway: Biosynthesis of secondary metabolites - Candidatus Karelsulcia muelleri DMIN
KEGG pathway smh01110
Class: Pathway map

[Modules complete in this genome]
* Tryptophan biosynthesis, chorismate => tryptophan (M00023)
* Threonine biosynthesis, aspartate => homoserine => threonine (M00018)
* Leucine biosynthesis, 2-oxoisovalerate => 2-oxoisocaproate (M00432)

[Related pathways]
* Glycolysis / Gluconeogenesis; Citrate cycle (TCA cycle); Ubiquinone and other terpenoid-quinone biosynthesis; Arginine biosynthesis; Alanine, aspartate and glutamate metabolism; Glycine, serine and threonine metabolism; Monobactam biosynthesis; Cysteine and methionine metabolism; Valine, leucine and isoleucine degradation; Valine, leucine and isoleucine biosynthesis; Lysine biosynthesis; Phenylalanine, tyrosine and tryptophan biosynthesis; Butanoate metabolism; Pantothenate and CoA biosynthesis
